# Mismatch repair - Thermosynechococcus sp. CL-1
KEGG pathway thec03430
Organism: Thermosynechococcus sp. CL-1 (Prokaryotes > Bacteria > Cyanobacteriota > Thermosynechococcus)
Derived from the reference map by orthology, which does not show that the pathway is active here.
Only part of this genome's gene assignments is listed here.
Class: Genetic Information Processing > Replication and repair

[Genes]
- ligA (FFX45_01715): DNA ligase (NAD+) [K01972; EC 6.5.1.2]
- FFX45_05200: DNA polymerase III subunit alpha [K02337; EC 2.7.7.7]
- holA (FFX45_10070): DNA polymerase III subunit delta [K02340; EC 2.7.7.7]
- FFX45_00965: DNA polymerase III subunit delta' [K02341; EC 2.7.7.7]
- mutS (FFX45_04490): DNA mismatch repair protein MutS [K03555]
- mutL (FFX45_06370): DNA mismatch repair protein MutL [K03572]
- recJ (FFX45_07740): single-stranded-DNA-specific exonuclease [K07462; EC 3.1.-.-]
- recJ (FFX45_11145): single-stranded-DNA-specific exonuclease [K07462; EC 3.1.-.-]
